D-Alanine metabolism in an organism or community that the file does not name
Subsystem of 1496.3074.PATRIC.KEGGprot.bhi (csbl/cdifficile_diet_interactions), a genome-scale metabolic model of an organism or community that the file does not name. It holds 3 reactions and 5 genes.
The model file names no subsystems; reactions are grouped by the subsystem or pathway that their identifiers have in BiGG, VMH, KEGG or MetaCyc, so a group may be only a fragment of its pathway.
Gene identifiers with a prefix, such as cdf:CD630_34630, appear to be sequence matches in KEGG and can belong to other species.

1. ALAR, EC 5.1.1.1
   L-Alanine <=> D-Alanine  (cytosol)
   Genes: cdf:CD630_34630

2. ALAALAr, EC 6.3.2.4
   ATP + 2 D-Alanine => ADP + Phosphate + H+ + Ala-Ala  (cytosol)
   Genes: cdf:CD630_14080 or mmn:midi_01206

3. D-Alanine:poly(ribitol phosphate) ligase (AMP-forming), EC 6.1.1.13
   (Ribitol phosphate)n + ATP + D-Alanine <=> O-D-Alanyl-poly(ribitol phosphate) + PPi + AMP + H+  (cytosol)
   Genes: cdc:CD196_2697 or cdc:CD196_2695

Genes: cdf:CD630_34630, cdf:CD630_14080, mmn:midi_01206, cdc:CD196_2697, cdc:CD196_2695